One subsystem of met_ana (SBRG/MetPath), a genome-scale metabolic model of Escherichia coli str. K-12 substr. MG1655: 19 reactions and 20 genes.

1. Aspartate kinase, EC 2.7.2.4
   L-Aspartate + ATP <-> 4-Phospho-L-aspartate + ADP  (cytosol)
   Genes: thrA [b0002] or metL [b3940] or lysC [b4024]

2. Aspartate-semialdehyde dehydrogenase, EC 1.2.1.11
   L-Aspartate 4-semialdehyde + NADP+ + Phosphate <-> 4-Phospho-L-aspartate + H+ + NADPH  (cytosol)
   Genes: asd [b3433]

3. L-allo-threonine dehydrogenase, EC 1.1.1.381
   L-Allo-threonine + NADP+ <-> L-2-Amino-3-oxobutanoate + H+ + NADPH  (cytosol)
   Genes: ydfG [b1539]

4. L-2-amino-3-oxobutanoate decarboxylation (spontaneous), EC 1.1.1.381
   L-2-Amino-3-oxobutanoate + H+ -> Aminoacetone + CO2  (cytosol)
   Genes: none (spontaneous)

5. Aminopropanol dehydrogenase reversible, EC 1.1.1.75, 2.3.1.37
   Aminoacetone + H+ + NADH <-> 1-Aminopropan-2-ol + NAD+  (cytosol)
   Genes: gldA [b3945]

6. Homoserine dehydrogenase (NADPH), EC 1.1.1.3
   L-Homoserine + NADP+ <-> L-Aspartate 4-semialdehyde + H+ + NADPH  (cytosol)
   Genes: metL [b3940] or thrA [b0002]

7. Dihydrodipicolinate synthase
   L-Aspartate 4-semialdehyde + Pyruvate -> 2,3-Dihydrodipicolinate + H+ + 2 H2O  (cytosol)
   Genes: dapA [b2478]

8. Dihydrodipicolinate reductase (NADPH), EC 1.3.1.26
   2,3-Dihydrodipicolinate + H+ + NADPH -> NADP+ + 2,3,4,5-Tetrahydrodipicolinate  (cytosol)
   Genes: dapB [b0031]

9. Tetrahydrodipicolinate succinylase, EC 2.3.1.117
   H2O + Succinyl-CoA + 2,3,4,5-Tetrahydrodipicolinate -> CoA + N-Succinyl-2-L-amino-6-oxoheptanedioate  (cytosol)
   Genes: dapD [b0166]

10. Succinyldiaminopimelate transaminase, EC 2.6.1.17
   2-Oxoglutarate + N-Succinyl-LL-2,6-diaminoheptanedioate <-> L-Glutamate + N-Succinyl-2-L-amino-6-oxoheptanedioate  (cytosol)
   Genes: argD [b3359]

11. Homoserine kinase, EC 2.7.1.39
   ATP + L-Homoserine -> ADP + H+ + O-Phospho-L-homoserine  (cytosol)
   Genes: thrB [b0003]

12. Threonine synthase, EC 4.2.3.1
   H2O + O-Phospho-L-homoserine -> Phosphate + L-Threonine  (cytosol)
   Genes: thrC [b0004]

13. Threonine aldolase
   L-Threonine -> Acetaldehyde + Glycine  (cytosol)
   Genes: glyA [b2551] or ltaE [b0870]

14. Phospho-L-threonine phosphatase (periplasmic), EC 3.1.3
   H2O + L-Threonine O-3-phosphate -> Phosphate + L-Threonine  (periplasm)
   Genes: aphA [b4055]

15. Succinyl-diaminopimelate desuccinylase, EC 3.5.1.18
   H2O + N-Succinyl-LL-2,6-diaminoheptanedioate -> LL-2,6-Diaminoheptanedioate + Succinate  (cytosol)
   Genes: dapE [b2472]

16. Diaminopimelate epimerase, EC 5.1.1.7
   LL-2,6-Diaminoheptanedioate <-> Meso-2,6-Diaminoheptanedioate  (cytosol)
   Genes: dapF [b3809]

17. Diaminopimelate decarboxylase, EC 4.1.1.20
   Meso-2,6-Diaminoheptanedioate + H+ -> CO2 + L-Lysine  (cytosol)
   Genes: lysA [b2838]

18. Lysine decarboxylase, EC 4.1.1.18
   H+ + L-Lysine -> 1,5-Diaminopentane + CO2  (cytosol)
   Genes: ldcC [b0186] or cadA [b4131]

19. L-allo-Threonine Aldolase
   L-Allo-threonine -> Acetaldehyde + Glycine  (cytosol)
   Genes: glyA [b2551] or ltaE [b0870]

Genes: gldA, asd, thrA, metL, lysC, ydfG, lysA, dapF, dapB, dapA, thrB, ldcC, cadA, aphA, dapE, argD, dapD, glyA, ltaE, thrC

Subsystem: Threonine and Lysine Metabolism